Tetracycline biosynthesis in Ralstonia solanacearum CFBP2957
Subsystem of Path2Models BMID000000140953, a genome-scale metabolic model of Ralstonia solanacearum CFBP2957. It holds 1 reaction and 4 genes.
The model assigns no subsystems; reactions are grouped by the KEGG pathway of their KEGG reaction, so a group may be only a fragment of its pathway. Arrows are two-way because the pipeline did not curate directions.

reaction | equation | compartment | EC | gene rule | PMID
MNXR358_i: Acetyl-CoA:carbon-dioxide ligase (ADP-forming) | H(+) + malonyl-CoA(5-) + ADP + phosphate <-> acetyl-CoA(4-) + ATP + bicarbonate | intracellular | 6.4.1.2 | RCFBP_10674 or RCFBP_10675 or RCFBP_11406 or RCFBP_20264 | -